AGORA2 Staphylococcus epidermidis M23864W2grey: Unassigned
Organism: Staphylococcus epidermidis M23864W2grey
4 reactions and 7 genes.

1. Oxaloacetate Decarboxylase (OAADC), EC 1.1.1.38, 1.1.1.40, 4.1.1.-, 4.1.1.3
   H+ + Oxaloacetate => CO2 + Pyruvate  (cytosol)
   Genes: WP_002469363.1 or HMPREF0794_RS03975

2. ATP:(R)-Glycerate 3-Phosphotransferase Ec:2.7.1.31 (r0339)
   ATP + D-glycerate => 3-Phospho-D-glycerate + ADP + H+  (cytosol)
   Genes: HMPREF0794_RS02915 or HMPREF0794_RS06940 or WP_002456129.1 or WP_002456652.1

3. Isocitrate:NADP+ Oxidoreductase (Decarboxylating) Ec:1.1.1.42 (r0422)
   Isocitrate + NADP+ <=> oxalatosuccinate(3-) + H+ + NADPH  (cytosol)
   Genes: HMPREF0794_RS10625

4. Oxalosuccinate:NADP+ Oxidoreductase (Decarboxylating) Ec:1.1.1.42 (r0082)
   oxalatosuccinate(3-) + H+ => 2-Oxoglutarate + CO2  (cytosol)
   Genes: HMPREF0794_RS10625